One subsystem of Path2Models BMID000000140668, a genome-scale metabolic model of Arthrobacter aurescens (strain TC1): 10 reactions and 48 genes.
The model assigns no subsystems; reactions are grouped by the KEGG pathway of their KEGG reaction, so a group may be only a fragment of its pathway. Arrows are two-way because the pipeline did not curate directions.

reaction | equation | compartment | EC | gene rule | PMID
ATP:(R)-glycerate 3-phosphotransferase | H(+) + 3-phospho-D-glycerate + ADP <-> D-glycerate + ATP | intracellular | 2.7.1.31 | AAur_0070 or AAur_3509 or AAur_4150 or MetaCyc_GI59_4149_MONOMER or MetaCyc_GI59_70_MONOMER or MetaCyc_GI59_3508_MONOMER | -
D-Glyceraldehyde:NAD+ oxidoreductase | H2O + D-glyceraldehyde + NAD(+) <-> 2 H(+) + NADH(2-) + D-glycerate | intracellular | 1.2.1.3 | AAur_0581 or AAur_0746 or AAur_1075 or AAur_1380 or AAur_1925 or AAur_3064 or AAur_3070 or AAur_4011 or AAur_pTC20196 or AAur_pTC20215 or MetaCyc_GI59_4724_MONOMER or MetaCyc_GI59_4701_MONOMER or MetaCyc_GI59_4720_MONOMER or MetaCyc_GI59_581_MONOMER or MetaCyc_GI59_746_MONOMER or MetaCyc_GI59_3069_MONOMER or MetaCyc_GI59_4010_MONOMER | -
glycerol:NAD+ 2-oxidoreductase | H(+) + NADH(2-) + glycerone <-> NAD(+) + alditol | intracellular | 1.1.1.1, 1.1.1.14, 1.1.1.287, 1.1.1.6, 1.1.99.22 | - | -
ATP:glycerol 3-phosphotransferase | H(+) + sn-glycerol 3-phosphate(2-) + ADP <-> ATP + alditol | intracellular | 2.7.1.30 | AAur_2247 or MetaCyc_GI59_2247_MONOMER | -
sn-glycerol-3-phosphate phosphohydrolase | H2O + sn-glycerol 3-phosphate(2-) <-> alditol + phosphate | intracellular | 3.1.3.21 | AAur_2247 | -
acyl-CoA:1-acyl-sn-glycerol-3-phosphate 2-O-acyltransferase | a 1,2-diacylglycerol-3-phosphate + CoA <-> 1-acyl-sn-glycerol 3-phosphate + acyl-CoA | intracellular | 2.3.1.51 | AAur_1675 or AAur_1692 or AAur_2082 or AAur_2483 or MetaCyc_GI59_1675_MONOMER or MetaCyc_GI59_1692_MONOMER or MetaCyc_GI59_2082_MONOMER or MetaCyc_GI59_2482_MONOMER | -
acyl-CoA:sn-glycerol-3-phosphate 1-O-acyltransferase | CoA + 1-acyl-sn-glycerol 3-phosphate <-> acyl-CoA + sn-glycerol 3-phosphate(2-) | intracellular | 2.3.1.15 | - | -
ATP:glycerone phosphotransferase | H(+) + ADP + glycerone phosphate <-> ATP + glycerone | intracellular | 2.7.1.29 | AAur_0173 or AAur_0174 or AAur_1102 or AAur_4135 or MetaCyc_GI59_174_MONOMER or MetaCyc_GI59_1102_MONOMER or MetaCyc_GI59_2477_MONOMER or MetaCyc_GI59_4134_MONOMER or MetaCyc_GI59_173_MONOMER | -
Digalactosyl-diacylglycerol galactohydrolase | 3-[alpha-D-galactosyl-(1->6)-beta-D-galactosyl]-1,2-diacyl-sn-glycerol + H2O <-> D-galactopyranose + 1,2-diacyl-3-beta-D-galactosyl-sn-glycerol | intracellular | 3.2.1.22 | AAur_3362 | -
ATP:1,2-diacylglycerol 3-phosphotransferase | H(+) + a 1,2-diacylglycerol-3-phosphate + ADP <-> ATP + 1,2-diacyl-sn-glycerol | intracellular | 2.7.1.107 | MetaCyc_GI59_102_MONOMER or MetaCyc_GI59_1272_MONOMER or MetaCyc_GI59_1902_MONOMER or MetaCyc_GI59_2714_MONOMER or MetaCyc_GI59_4153_MONOMER | -

Genes: AAur_0070, AAur_3509, AAur_4150, MetaCyc_GI59_4149_MONOMER, MetaCyc_GI59_70_MONOMER, MetaCyc_GI59_3508_MONOMER, AAur_1675, AAur_1692, AAur_2082, AAur_2483, MetaCyc_GI59_1675_MONOMER, MetaCyc_GI59_1692_MONOMER, MetaCyc_GI59_2082_MONOMER, MetaCyc_GI59_2482_MONOMER, AAur_0173, AAur_0174, AAur_1102, AAur_4135, MetaCyc_GI59_174_MONOMER, MetaCyc_GI59_1102_MONOMER, MetaCyc_GI59_2477_MONOMER, MetaCyc_GI59_4134_MONOMER, MetaCyc_GI59_173_MONOMER, AAur_2247, MetaCyc_GI59_2247_MONOMER, AAur_0581, AAur_0746, AAur_1075, AAur_1380, AAur_1925, AAur_3064, AAur_3070, AAur_4011, AAur_pTC20196, AAur_pTC20215, MetaCyc_GI59_4724_MONOMER, MetaCyc_GI59_4701_MONOMER, MetaCyc_GI59_4720_MONOMER, MetaCyc_GI59_581_MONOMER, MetaCyc_GI59_746_MONOMER, MetaCyc_GI59_3069_MONOMER, MetaCyc_GI59_4010_MONOMER, AAur_3362, MetaCyc_GI59_102_MONOMER, MetaCyc_GI59_1272_MONOMER, MetaCyc_GI59_1902_MONOMER, MetaCyc_GI59_2714_MONOMER, MetaCyc_GI59_4153_MONOMER

Subsystem: Glycerolipid metabolism